574093.3 (emmamglass/Bacterial_Pathogens_GENRE_Database): Reactions with no subsystem
Organism: Streptococcus pneumoniae AP200
132 reactions and 138 genes.
The model names genes by KEGG entries, such as thl:TEH_08900. These are probably homologs, not this organism's own genes.

- N-Acetylmuramoyl-Ala + H2O ⇌ N-Acetyl-D-muramoate + L-Alanine in the cytosol. N-Acetylmuramoyl-Ala amidohydrolase (EC 3.5.1.28), encoded by thl:TEH_08900 or cpro:CPRO_03360 or stn:STND_1949 or snb:SP670_2024 or roc:HF520_02550 or bcy:Bcer98_3449 or snp:SPAP_0069 or lji:ELX58_00760 or cdy:F3K33_24735 or cbut:ATN24_10650 or aoe:Clos_2439 or aur:HMPREF9243_1865.
- 0.4928 L-Glutamate + 0.7723 Glycine + 0.5051 L-Alanine + 0.6114 L-Lysine + 0.2801 L-Aspartate + 0.3653 L-Arginine + 0.4928 L-Glutamine + 0.4091 L-Serine + 0.2145 L-Methionine + 0.1028 L-Tryptophan + 0.3329 L-Phenylalanine + 0.2097 L-Tyrosine + 0.1073 L-Cysteine + 0.6555 L-Leucine + 0.1546 L-Histidine + 0.3041 L-Proline + 0.2801 L-Asparagine + 0.5807 L-Valine + 0.3526 L-Threonine + 0.5107 L-Isoleucine ⇌ Protein in the cytosol. Protein synthesis (B. subtilis), no gene assigned.
- Protein ⇌ L-Glutamyl-tRNA-Glu in the cytosol. rxn05787, no gene assigned.
- 33 ATP + 26 L-Glutamate + 12 tRNA-Glu ⇌ 22 PPi + 43 AMP + 39 H+ + 6 L-Glutamyl-tRNA-Glu in the cytosol. L Glutamate Trna Glu Ligase Amp Forming, no gene assigned.
- ATP + L-Glutamate ⇌ PPi + AMP + L-Glutamyl-tRNA-Glu in the cytosol. Glutamyl-tRNA synthetase, mitochondrial, no gene assigned.
- 1.527 L-Glutamate + 0.044 Glycine + 1.153 L-Alanine + 5.7e-05 L-Lysine + 0.414 L-Aspartate + 0.096 L-Arginine + 0.612 L-Serine + 0.123 L-Methionine + 0.004 L-Tryptophan + 0.313 L-Phenylalanine + 0.244 L-Tyrosine + 1.509 L-Leucine + 0.091 L-Histidine + 0.762 L-Proline + 0.249 L-Valine + 0.175 L-Threonine + 0.464 L-Isoleucine + 0.031 L-Cystine ⇌ Protein in the cytosol. Protein Synthesis C, no gene assigned.
- 0.5 L-Alanine + 0.25 L-Arginine + 0.5 L-Asparagine + 0.5 L-Aspartate + 0.05 L-Cysteine + 0.25 L-Glutamine + 0.5 L-Glutamate + 0.5 Glycine + 0.05 L-Histidine + 0.5 L-Isoleucine + 0.5 L-Leucine + 0.5 L-Lysine + 0.25 L-Methionine + 0.5 L-Phenylalanine + 0.25 L-Proline + 0.5 L-Serine + 0.5 L-Threonine + 0.05 L-Tryptophan + 0.25 L-Tyrosine + 0.5 L-Valine + H2O + 20 ATP → Protein biosynthesis + 20 ADP + 20 Phosphate in the cytosol. Protein biosynthesis, no gene assigned.
- 0.4 Protein biosynthesis + 0.15 RNA transcription + 0.05 DNA replication + 0.05 Lipid + 0.2 Cell Wall polymer + 0.2 Cofactor Pool + 20 H2O + 20 ATP → Biomass + 20 ADP + 20 Phosphate in the cytosol. Biomass Reaction, no gene assigned.
- tRNA(Sec) + ATP + L-Serine ⇌ L-Seryl-tRNA(Sec) + 2 ADP + PPi + AMP in the cytosol. L-serine:tRNASec ligase (AMP-forming) (EC 6.1.1.11), encoded by spn:SP_0411.
- Adenosine 3-5-bisphosphate + H2O → Phosphate + AMP in the cytosol. 3'(2'),5'-BISPHOSPHATE-NUCLEOTIDASE-RXN (EC 3.1.3.7), encoded by spn:SP_1298 or pdh:B9T62_09705 or dal:Dalk_2742 or roc:HF520_08895.
- 2 GTP ⇌ cdiGMP + 2 PPi + 2 H+ in the cytosol. Pled (EC 2.7.7.65), encoded by mev:Metev_1159 or csq:CSCA_1240 or pseg:D3H65_14115 or wsu:WS0344 or afl:Aflv_1936 or mhor:MSHOH_2111 or sphn:BV902_20090 or mzi:HWN40_06070 or rhi:NGR_c10800 or asoc:CB4_03438.
- NAD + 4-(Phosphonooxy)-threonine → NADH + CO2 + 3-Amino-2-oxopropyl phosphate in the cytosol. 4-(phosphonooxy)threonine:NAD oxidoreductase (EC 1.1.1.262), encoded by rhj:HZY79_12550.
- 2-Dehydro-D-galactonate + NADP ⇌ 2,5-diketo-D-gluconate + NADPH + H+ in the cytosol. 2-dehydro-L-idonate:NADP+ 5-oxidoreductase (EC 1.1.1.274), encoded by amyc:CU254_05605.
- H2S2O3 + O-Acetyl-L-serine + trdrd ⇌ Acetate + Sulfite + L-Cysteine + H+ + trdox in the cytosol. O3-Acetyl-L-serine acetate-lyase (adding hydrogen sulfide) (EC 2.5.1.47, 2.5.1.49), encoded by snp:SPAP_1241 or spn:SP_2210 or spd:SPD_1074 or bfd:NCTC4823_03054.
- 3 H2O + NADP + H2S ⇌ NADPH + 5 H+ + Sulfite in the cytosol. Hydrogen Sulfide Nadp Oxidoreductase, encoded by rpc:RPC_0660 or vni:VIBNI_B0047.
- L-Cysteine + O-Succinyl-L-homoserine → Cystathionine + Succinate + H+ in the cytosol. O-Succinylhomoserine (Thiol)-Lyase (EC 2.5.1.48), encoded by snp:SPAP_1547.
- Thioether + O-Succinyl-L-homoserine ⇌ Succinate + Homocysteine in the cytosol. O4 Succinyl L Homoserine Hydrogen Sulfide S 3 Amino 3 Carboxypropyl Transferase; O Succinyl L Homoserine Succinate Lyase Adding Hydrogen Sulfide, encoded by snp:SPAP_1547.
- 3 Fumarate + ProtoporphyrinogenIX ⇌ 3 Succinate + Protoporphyrin in the cytosol. protoporphyrinogen oxidase (anaerobic) (EC 1.3.3.4), no gene assigned.
- Protoporphyrin ⇌ Heme in the cytosol. Ferrochelatase, mitochondrial, no gene assigned.
- 5beta-Cholestane-3alpha,7alpha,26-triol + NAD ⇌ 3alpha,7alpha-Dihydroxy-5beta-cholestan-26-al + NADH + H+ in the cytosol. rxn03282 (EC 1.1.1.1), encoded by spn:SP_1855 or std:SPPN_10495.
- dTDPglucose ⇌ dTDP-galactose in the cytosol. dTDPglucose 4-epimerase (EC 5.1.3.2), encoded by snp:SPAP_1138 or smb:smi_0341 or snp:SPAP_1824 or snp:SPAP_1628 or snp:SPAP_1862.
- H2O + NAD + UDP-glucose → UDPglucuronate + NADH + 4 H+ in the cytosol. Udp Glucose Nad 6 Oxidoreductase, encoded by snp:SPAP_0204 or snc:HMPREF0837_10450.
- (2Z,6Z,10Z,14Z,18Z,22Z,26Z,30Z,34E,38E)-3,7,11,15,19,23,27,31,35,39,43-undecamethyltetratetraconta-2,6,10,14,18,22,26,30,34,38,42-undecaen-1-yl phosphate + UDP-glucose ⇌ alpha-D-Glucopyranosyl-diphospho-ditrans,octacis-undecaprenol + UMP in the cytosol. UDP-glucose:ditrans,octacis-undecaprenyl-phosphate glucose phosphotransferase (EC 2.7.8.31), encoded by boa:Bovatus_00228 or pbor:BSF38_00473.
- 30 UDP-N-acetyl-D-galactosamine + H2O + 30 UDP-glucose ⇌ tcam + 30 UDP + 30 H+ + 30 UMP in the cytosol. TECA4S, no gene assigned.
- 30 H2O + 30 UDP-glucose + 30 UDP-N-acetyl-D-galactosamine ⇌ tcam + 30 UDP + 60 H+ + 30 UMP in the cytosol. Minor Teichoic Acid Synthesis (N=30), no gene assigned.
- cellobiose 6-phoshate + H2O ⇌ beta-D-Glucose 6-phosphate + beta-D-Glucose in the cytosol. 6-Phospho-Beta-D-Glucosyl-(1->4)-D-Glucose 6-Phosphoglucohydrolase (EC 3.2.1.86), encoded by sof:NCTC11214_02786 or snp:SPAP_0314 or spw:SPCG_0684 or snp:SPAP_0569 or snp:SPAP_2048.
- [tRNA(Ile2)]-cytidine34 + ATP + L-Lysine ⇌ [tRNA(Ile2)]-lysidine34 + H2O + PPi + AMP in the cytosol. L-lysine:[tRNA(Ile2)]-cytidine34 ligase (AMP-forming) (EC 6.3.4.19), encoded by spv:SPH_0011.
- ATP + D-Fructose ⇌ ADP + H+ + D-fructose-6-phosphate in the cytosol. Fructokinase (EC 2.7.1.1, 2.7.1.4), encoded by spn:SP_1721.
- Adenylylselenate + ATP ⇌ 3'-Phosphoadenylylselenate + ADP + H+ in the cytosol. ATP:adenylylsulfate 3'-phosphotransferase (EC 2.7.1.25), encoded by gur:Gura_3828 or fer:FNB15_04195 or bvl:BF3285c1_0489 or cfm:BJL90_12025 or bob:GN304_01215 or rpe:RPE_1761.
- 6-O-phosphonato-alpha-D-glucopyranose + NADP ⇌ NADPH + H+ + 6-phospho-D-glucono-1-5-lactone in the cytosol. Glucose 6-Phosphate Dehydrogenase (G6P-A) (EC 1.1.1.49), encoded by spd:SPD_1100.
- H2O + 1,3-Bisphospho-D-glycerate → Phosphate + H+ + 3-Phosphoglycerate in the cytosol. Acylphosphatase (EC 3.6.1.7), encoded by spr:spr1789.
- Protein asparagine + Oligosaccharide-PP-Dol ⇌ Glycoprotein with the oligosaccharide chain attached by N-glycosyl linkage to protein L-asparagine + Dolichyl diphosphate in the cytosol. Dolichyl-Diphosphooligosaccharide:Protein-L-Asparagine Oligopolysaccharidotransferase (EC 2.4.1.119, 2.4.99.18), encoded by nga:Ngar_c06000.
- N-Acetyl-beta-D-glucosamine + ATP ⇌ 2-acetamido-2-deoxy-1-O-phosphonato-alpha-D-glucopyranose + ADP + H+ in the cytosol. ATP:N-acetyl-D-glucosamine 1-phosphotransferase (EC 2.7.1.162), encoded by sgn:SGRA_0649.
- DNA 5'-phosphate + NAD ⇌ DNA + AMP + Nicotinamide ribonucleotide in the cytosol. (Deoxyribonucleotide)n:5'-phospho-(deoxyribonucleotide)m ligase (AMP-forming, NMN-forming) (EC 6.5.1.2), encoded by spx:SPG_1035 or eex:EZJ17_02505 or rum:CK1_05510.
- DNA 5'-phosphate + ATP ⇌ PPi + AMP + DNA in the cytosol. (Deoxyribonucleotide)n:5'-phospho-(deoxyribonucleotide)m ligase (AMP-forming) (EC 6.5.1.1), encoded by pdx:Psed_3144 or mgos:DIU38_006105.
- Riboflavin + NADH + 2 H+ ⇌ Reduced riboflavin + NAD in the cytosol. Reduced-Riboflavin:Nad+ Oxidoreductase (EC 1.5.1.30, 1.5.1.41), encoded by lga:LGAS_1750 or lpw:LpgJCM5343_16820 or lpw:LpgJCM5343_16810.
- FAD + NADH + H+ ⇌ FADH2 + NAD in the cytosol. Fadh2:Nad+ Oxidoreductase (EC 1.5.1.37), encoded by lga:LGAS_1750 or lpw:LpgJCM5343_16820 or lpw:LpgJCM5343_16810.
- Aldoxime ⇌ R-CN + H2O in the cytosol. Acetaldehyde oxime hydro-lyase (EC 4.99.1.5), encoded by noh:G5V57_16060.
- NADH + H+ + Oxidized glutathione ⇌ NAD + 2 GSH in the cytosol. glutathione-disulfide reductase (EC 1.8.1.7), encoded by llm:llmg_2331 or spx:SPG_0714.
- GSH + 2-(S-Glutathionyl)acetyl chloride ⇌ 2-(S-Glutathionyl)acetyl glutathione in the cytosol. 2-(S-Glutathionyl)acetyl chloride:glutathione R-transferase (EC 2.5.1.18), no gene assigned.
- tRNA uridine + C15812 + ATP ⇌ C15811 + tRNA containing s2U + PPi + AMP in the cytosol. [enzyme]-S-sulfanylcysteine:tRNA-uridine sulfurtransferase(ATP-hydrolysing) (EC 2.8.1.4), encoded by snp:SPAP_0174.
- Glycine + 5-Formyltetrahydrofolate + AH2 + tRNA containing s2U ⇌ Tetrahydrofolate + A + tRNA containing cnm5s2U + H2O in the cytosol. tRNA uridine 5-carboxymethylaminomethyl modification, encoded by tpa:TP_0550 or gtl:EP073_00700 or bbay:A4V04_10485 or tav:G4V39_07830 or lsl:LSL_0123 or snp:SPAP_1182 or mpho:DA803_03165 or spn:SP_0120.
- ADPglucose ⇌ ADP + Amylose in the cytosol. Starch Synthase (EC 2.4.1.21), encoded by snp:SPAP_1070.
- 2 Amylose ⇌ Starch in the cytosol. 1,4-alpha-glucan branching enzyme / starch branching enzyme class II (SBE2-1) (EC 2.4.1.18), encoded by spx:SPG_1039.
- H2O + Starch ⇌ Maltose in the cytosol. [matodextrin has been excluded, C unbalanced]beta-amylase (BMY1) / 1,4-alpha-D-glucan maltohydrolase (EC 3.2.1.2), encoded by snp:SPAP_1148 or snp:SPAP_1412.
- Starch ⇌ Dextrin in the cytosol. Alpha-Amylase, Amy3, Putative / 1,4-Alpha-D-Glucan Glucanohydrolase, Putative (EC 3.2.1.1), encoded by snp:SPAP_1412.
- 2 H2O + Dextrin ⇌ 2 ALPHA-D-GLUCOSE in the cytosol. Isomaltase (EC 3.2.1.10), encoded by tur:AT726_07565.
- H2O + Melibiose ⇌ Galactose + ALPHA-D-GLUCOSE in the cytosol. Melibiose Galactohydrolase (Glc-A), encoded by snp:SPAP_1896.
- Galactose + D-Glucose → LACT + H2O in the cytosol. B-Galactosidase (EC 3.2.1.108, 3.2.1.23), encoded by snp:SPAP_0635 or stv:V470_03170 or alus:STSP2_02529.
- H2O + Dextrin ⇌ ALPHA-D-GLUCOSE in the cytosol. R06199 (EC 3.2.1.10, 3.2.1.3), encoded by tur:AT726_07565.
- 50 ATP + 50 Glucose-1-phosphate ⇌ 50 ADP + 50 PPi + Starch in the cytosol. ADP Glucose Pyrophosphorylase (EC 2.7.7.27), no gene assigned.
- 1,2-Diacyl-3-O-(alpha-D-glucopyranosyl)-sn-glycerol + UDP-glucose ⇌ Glcalpha1->2Glcalpha1->3acyl2Gro + UDP in the cytosol. Udp-Glucose:1,2-Diacyl-3-O-(Alpha-D-Glucopyranosyl)-Sn-Glycerol (1->2) Glucosyltransferase (EC 2.4.1.208), encoded by efu:HMPREF0351_10963 or csr:Cspa_c19160.
- 2-Hydroxyethyl-ThPP + Pyruvate ⇌ TPP + (2S)-2-hydroxy-2-methyl-3-oxobutanoate in the cytosol. (S)-2-Acetolactate pyruvate-lyase (carboxylating) (EC 2.2.1.6), encoded by spn:SP_0446 or snp:SPAP_0459.
- 2-Oxobutyrate + 2-Hydroxyethyl-ThPP ⇌ TPP + 2-Aceto-2-hydroxybutanoate in the cytosol. (S)-2-Aceto-2-hydroxybutanoate pyruvate-lyase (carboxylating) (EC 2.2.1.6), encoded by spn:SP_0446 or snp:SPAP_0459.
- Pyruvate + 2-Hydroxyethyl-ThPP ⇌ TPP + ALCTT in the cytosol. 2-Acetolactate pyruvate-lyase (carboxylating) (EC 2.2.1.6), encoded by spn:SP_0446 or snp:SPAP_0459.
- Monocarboxylic acid amide + H2O ⇌ Carboxylic acid + NH3 in the cytosol. Monocarboxylic acid amide amidohydrolase (EC 3.5.1.4), encoded by fbt:D770_25305 or vei:Veis_0353 or lagg:B0E33_10030.
- H+ + 5 PRPP + 3 Quinolinate → 13 CO + 6 PPi + 3 Nicotinate ribonucleotide in the cytosol. Nicotinate Nucleotide Pyrophosphate Phosphoribosyltransferase Carboxylating, encoded by spd:SPD_1826.
- Purine + Ribose 1-phosphate → Nebularine + Phosphate in the cytosol. Purine-Nucleoside:Phosphate Ribosyltransferase (EC 2.4.2.1), encoded by spn:SP_0831 or spd:SPD_0730.
- Base Q + tRNA guanine ⇌ tRNA queuine + Guanine in the cytosol. tRNA-guanine:queuine tRNA-ribosyltransferase (EC 2.4.2.29), encoded by psf:PSE_3210 or spn:SP_2058.
- 2 Mevalonic acid + 9 ATP → 9 ADP + 11 H+ + 9 5-phosphomevalonate in the cytosol. Atp R Mevalonate 5 Phosphotransferase, encoded by spw:SPCG_0376.
- tRNA precursor + ATP + 2 CTP ⇌ tRNA with a 3' CCA end + 3 PPi in the cytosol. CTP,CTP,ATP:tRNA cytidylyl,cytidylyl,adenylyltransferase (EC 2.7.7.72), encoded by spv:SPH_1670 or cni:Calni_0967.
- tRNA with a 3' CC + ATP ⇌ PPi + H+ + tRNA with a 3' CCA end in the cytosol. ATP:tRNA adenylyltransferase (EC 2.7.7.72), encoded by spv:SPH_1670 or cni:Calni_0967.
- CTP + tRNA precursor ⇌ tRNA with a 3' cytidine + PPi in the cytosol. CTP:tRNA cytidylyltransferase (EC 2.7.7.72), encoded by spv:SPH_1670 or cni:Calni_0967.
- CTP + tRNA with a 3' cytidine ⇌ tRNA with a 3' CC + PPi + H+ in the cytosol. CTP:tRNA cytidylyltransferase (EC 2.7.7.72), encoded by spv:SPH_1670 or cni:Calni_0967.
- H2O + ATP + Selenomethionine ⇌ Se-Adenosylselenomethionine + Phosphate + PPi + H+ in the cytosol. Atp:L-Selenomethione S-Adenosyltransferase (EC 2.5.1.6), encoded by spn:SP_0762.
- NAD + Dihydrolipoamide ⇌ NADH + H+ + Lipoamide in the cytosol. Dihydrolipoamide Dehydrogenase (EC 1.8.1.4), encoded by snp:SPAP_1053.
- Lipoamide + Pyruvate + H+ → S-Acetyldihydrolipoamide + CO2 in the cytosol. PYRUVATEDECARB-RXN (EC 1.2.4.1), encoded by snp:SPAP_1050 or spn:SP_1163.
- H+ + 3-Methyl-2-oxobutanoate + Lipoamide → S-(2-Methylpropionyl)-dihydrolipoamide + CO2 in the cytosol. 3-Methyl-2-Oxobutanoate:Lipoamide Oxidoreductase(Decarboxylating And Acceptor-2-Methylpropanoylating) (EC 1.2.4.4), encoded by ara:Arad_3395.
- 2-Oxo-3-methylvalerate + H+ + Lipoamide ⇌ S-(2-Methylbutanoyl)-dihydrolipoamide + CO2 in the cytosol. 2-oxoisovalerate dehydrogenase, putative / 3-methyl-2-oxobutanoate dehydrogenase, putative / branched-chain alpha-keto acid dehydrogenase E1 alpha subunit, putative (EC 1.2.4.4), encoded by ara:Arad_3395.
- 4MOP + Lipoamide ⇌ S-(3-Methylbutanoyl)-dihydrolipoamide-E + CO2 in the cytosol. 4-Methyl-2-Oxopentanoate:[Dihydrolipoyllysine-Residue (2-Methylpropanoyl)Transferase] Lipoyllysine 2-Oxidoreductase (Decarboxylating, Acceptor-2-Methylpropanoylating) (EC 1.2.4.4), encoded by ara:Arad_3395.
- cis-2-Chlorodienelactone + H2O → 2-Chloromaleylacetate + ADP in the cytosol. R05511_c (EC 3.1.1.45), encoded by llu:AKJ09_01258.
- Cyanoglycoside + H2O ⇌ Cyanohydrin + D-Glucose in the cytosol. Cyanoglycoside glucohydrolase (EC 3.2.1.21), encoded by noa:BKM31_32915.
- H2O → 4-(4-Deoxy-beta-D-gluc-4-enuronosyl)-D-galacturonate in the cytosol. polygalacturonase, putative / pectinase, putative (EC 3.2.1.15), encoded by nso:NIASO_18680.
- 2 Cellulose + H2O ⇌ CELB in the cytosol. R06200 (EC 3.2.1.4, 3.2.1.91), encoded by kcr:Kcr_1605.
- H2O + UDPMurAc(oyl-L-Ala-D-gamma-Glu-L-Lys-D-Ala-D-Ala) ⇌ UDP-N-acetylmuramoyl-L-alanyl-D-glutamyl-L-lysyl-D-alanine + D-Alanine in the cytosol. UDP-N-acetylmuramoyl-L-alanyl-gamma-D-glutamyl-L-lysyl-D-alanyl-D-alanine carboxypeptidase, no gene assigned.
- H2O + UDP-N-acetylmuramoyl-L-alanyl-D-glutamyl-L-lysyl-D-alanyl-D-alanine ⇌ UDP-N-acetylmuramoyl-L-alanyl-D-glutamyl-L-lysyl-D-alanine + D-Alanine in the cytosol. Udp-N-Acetylmuramoyl-L-Alanyl-Gamma-D-Glutamyl-L-Lysyl-D-Alanyl-D-Alanine Carboxypeptidase (EC 3.4.17.8), no gene assigned.
- 15 NADPH + 15 H+ + 8 Malonyl-acyl-carrierprotein- + Acyl-[acyl-carrier protein] ⇌ Octadecenoyl-ACP + 8 H2O + 15 NADP + 8 CO2 + 8 ACP in the cytosol. rxn11310, no gene assigned.
- Glycerol-3-phosphate + Acyl-[acyl-carrier protein] ⇌ 1-Acyl-sn-glycerol 3-phosphate + ACP in the cytosol. acyl-ACP:sn-glycerol-3-phosphate 1-O-acyltransferase (EC 2.3.1.15), encoded by spn:SP_0851 or snp:SPAP_0088.
- 1-Acyl-sn-glycerol 3-phosphate + Acyl-[acyl-carrier protein] ⇌ 1,2-diacyl-sn-glycerol 3-phosphate + ACP in the cytosol. acyl-ACP:1-acyl-sn-glycerol-3-phosphate 2-O-acyltransferase (EC 2.3.1.51), encoded by spn:SP_1624.
- 0.14 Hexadecenoyl-ACP + Glycerol-3-phosphate + 0.04 Myristoyl-ACP + Octadecenoyl-ACP + 0.72 Palmitoyl-ACP + 0.1 Tetradecenoyl-ACP ⇌ 1,2-diacyl-sn-glycerol 3-phosphate + 2 ACP in the cytosol. Phosphatidic acid synthase (Ecoli), no gene assigned.
- H2O ⇌ 1,2-diacyl-sn-glycerol 3-phosphate in the cytosol. glycoprotein-phosphatidylinositol phosphatidohydrolase (EC 3.1.4.50), no gene assigned.
- Glycerol-3-phosphate + Myristoyl-ACP ⇌ 1-tetradecanoyl-sn-glycerol 3-phosphate + ACP in the cytosol. glycerol-3-phosphate acyltransferase (C14:0) (EC 2.3.1.15), no gene assigned.
- ocdca + ATP + ACP ⇌ PPi + AMP in the cytosol. rxn45209_c, no gene assigned.
- 2 NADPH + H+ + Myristoyl-ACP + Malonyl-acyl-carrierprotein- ⇌ Palmitoyl-ACP + H2O + 2 NADP + CO2 + ACP in the cytosol. fatty-acyl-ACP synthase (n-C16:0ACP), mitochondrial, no gene assigned.
- 14 NADPH + 13 H+ + Acetoacetyl-ACP + 6 Malonyl-acyl-carrierprotein- ⇌ 7 H2O + 14 NADP + 6 CO2 + 6 ACP + Palmitoyl-ACP in the cytosol. Fatty acid biosynthesis (n-C16:0), no gene assigned.
- 1-tetradecanoyl-sn-glycerol 3-phosphate + H+ + Myristoyl-ACP ⇌ 1,2-ditetradecanoyl-sn-glycerol 3-phosphate + ACP in the cytosol. 1-tetradecanoyl-sn-glycerol 3-phosphate O-acyltransferase (n-C14:0) (EC 2.3.1.51), no gene assigned.
- 3 NADPH + O2 + 2 H+ + Dodecanoyl-ACP + Malonyl-acyl-carrierprotein- ⇌ Tetradecenoyl-ACP + 3 H2O + 3 NADP + CO2 + ACP in the cytosol. fatty-acyl-ACP synthase (n-C14:1ACP), mitochondrial, no gene assigned.
- 3 NADPH + O2 + 2 H+ + Myristoyl-ACP + Malonyl-acyl-carrierprotein- ⇌ 3 H2O + 3 NADP + CO2 + ACP + Hexadecenoyl-ACP in the cytosol. fatty-acyl-ACP synthase (n-C16:1ACP), mitochondrial, no gene assigned.
- ATP + SALC + ACP ⇌ PPi + AMP in the cytosol. rxn42534_c, no gene assigned.
- 18 H+ + 15 Butyryl-ACP + 4 Malonyl-acyl-carrierprotein- ⇌ 4 CO2 + 4 3-Oxohexanoyl-[acp] + 15 ACP in the cytosol. Butyryl [Acyl Carrier Protein] Malonyl [Acyl Carrier Protein] C Acyltransferase Decarboxylating, no gene assigned.
- ATP + 1,2-Diacyl-sn-glycerol ditetradecanoyl ⇌ ADP + 1,2-ditetradecanoyl-sn-glycerol 3-phosphate in the cytosol. diacylglycerol kinase (n-C14:0) (EC 2.7.1.107), no gene assigned.
- CTP + 1,2-ditetradecanoyl-sn-glycerol 3-phosphate ⇌ PPi + H+ + CDP-1,2-ditetradecanoylglycerol in the cytosol. CDP-diacylglycerol synthetase (n-C14:0) (EC 2.7.7.41), no gene assigned.
- CDP-1,2-ditetradecanoylglycerol + Glycerol-3-phosphate ⇌ CMP + Phosphatidylglycerophosphate ditetradecanoyl in the cytosol. Phosphatidylglycerol synthase (n-C14:0) (EC 2.7.8.5), no gene assigned.
- 0.005 Phosphatidylglycerophosphate ditetradecanoyl + 0.005 Phosphatidylglycerophosphate dihexadecanoyl + 0.005 Diglucosyl-1,2 dipalmitoylglycerol + 0.005 Diglucosyl-1,2 dimyristoylglycerol + 0.005 Phosphatidylglycerol dioctadecanoyl + 0.005 Monoglucosyl-1,2 dipalmitoylglycerol + 0.005 Monoglucosyl-1,2 dimyristoylglycerol → Lipid in the cytosol. Lipid composition, no gene assigned.
- 0.5 CTP + 0.5 UTP + 2 ATP + 0.5 GTP + H2O → RNA transcription + 2 ADP + 2 Phosphate + PPi in the cytosol. RNA transcription, no gene assigned.
- L-alanine-D-glutamate-meso-2,6-diaminoheptanedioate + ATP + UDP-MurNAc ⇌ ADP + Phosphate + H+ + UDP-N-acetylmuramoyl-L-alanyl-D-gamma-glutamyl-meso-2-6-diaminopimelate in the cytosol. UDP-N-acetylmuramate:L-alanyl-gamma-D-glutamyl-meso-diaminopimelate ligase, no gene assigned.
- CDP-1,2-dihexadecanoylglycerol + L-Inositol ⇌ 1-Phosphatidyl-myo-inositol + CMP + H+ in the cytosol. CDP diacylglycerol inositon 3-phosphatidyltransferase, no gene assigned.
- H2O + 1-Phosphatidyl-myo-inositol ⇌ 1,2-Diacyl-sn-glycerol dihexadecanoyl + H+ + Inositol 1-phosphate in the cytosol. phospholipase C, no gene assigned.
- UDP-glucose + 1,2-Diacyl-sn-glycerol dihexadecanoyl ⇌ Monoglucosyl-1,2 dipalmitoylglycerol + UDP in the cytosol. palmitoyl-UDP-glucosyltransferase (monoglucosyl), no gene assigned.
- UDP-glucose + Monoglucosyl-1,2 dipalmitoylglycerol ⇌ UDP + Diglucosyl-1,2 dipalmitoylglycerol in the cytosol. palmitoyl-UDP-glucosyltransferase (diglucosyl), no gene assigned.
- 1,2-Diacyl-sn-glycerol ditetradecanoyl + UDP-glucose ⇌ Monoglucosyl-1,2 dimyristoylglycerol + UDP in the cytosol. myristoyl-UDP-glucosyltransferase (monoglucosyl), no gene assigned.
- UDP-glucose + Monoglucosyl-1,2 dimyristoylglycerol ⇌ UDP + Diglucosyl-1,2 dimyristoylglycerol in the cytosol. myristoyl-UDP-glucosyltransferase (diglucosyl), no gene assigned.
- Dethiobiotin + H2O + ATP + 2 NAD + H2S → 2 NADH + PPi + AMP + 3 H+ + BIOT in the cytosol. Biotin synthase, no gene assigned.
- 0.005 K+ + 0.005 BIOT + 0.005 PAN + 0.005 Pyridoxol + 0.005 Folate + 0.005 Nicotinamide + 0.005 ABEE + 0.005 Riboflavin + 0.005 Thiamin + 0.005 Co2+ + 0.005 Mn2+ + 0.005 Mg + 0.005 Na+ + 0.005 Ca2+ + 0.005 Fe2+ + 0.005 Cl- + 0.005 Acetyl-CoA + 0.0005 CoA + 0.0005 FAD + 0.005 NAD + 0.005 NADH + 0.005 NADP + 0.005 NADPH + 0.005 ATP + 0.005 ADP + 0.5 Phosphate + 0.005 PPi + 0.005 GTP + 0.005 GDP → Cofactor Pool in the cytosol. Cofactor Pool, no gene assigned.
- L-Tryptophan + 4-methylthio 2-oxobutyrate → L-Methionine + p-hydroxyphenylpyruvate in the cytosol. Aminotransferase, no gene assigned.
- N-Acetyl-beta-D-mannosaminyl-1,4-N-acetyl-D- glucosaminyldiphosphoundecaprenol + CDPglycerol → Teichoic acid + CMP in the cytosol. Teichoic acid biosynthesis, no gene assigned.
- 0.05 Teichoic acid + 1.5 generic peptidoglycan (mass) → Cell Wall polymer in the cytosol. Gram positive cell wall biosynthesis, no gene assigned.
- Undecaprenyl-diphospho-N-acetylmuramoyl-(N-acetylglucosamine)-L-alanyl-gamma-D-glutamyl-L-lysyl-D-alanyl-D-alanine + Undecaprenyl-diphospho-N-acetylmuramoyl--N-acetylglucosamine-L-ala-D-glu-meso-2-6-diaminopimeloyl-D-ala-D-ala + 4 ATP + H2O → generic peptidoglycan (mass) + Bactoprenyl diphosphate + 0.5 D-Alanine + 4 ADP + 4 Phosphate in the cytosol. Peptidoglycan synthesis, no gene assigned.
- 3 NADPH + 3 O2 + 2 H+ + Mg-Protoporphyrin IX 13-monomethyl ester ⇌ 5 H2O + 3 NADP + Divinylprotochlorophyllide in the cytosol. RXN-13191 (EC 1.14.13.81), no gene assigned.
- iron-III--chelated-carboxymycobactin-T--R8-carbon--final-carbon-is-carboxyl-group ⇌ carboxymycobactin-T--R8-carbon--final-carbon-is-carboxyl-group + fe3 in the cytosol. carboxymycobactin-Fe3-unloading, no gene assigned.
- Octanoyl-CoA + ATP + 2 NADP + 3 O2 + 2 L-Lysine + L-Serine + SALC + (R)-3-Hydroxybutanoate ⇌ 5 H2O + 2 NADPH + ADP + Phosphate + CoA + CO2 + 4 H+ + carboxymycobactin-T--R8-carbon--final-carbon-is-carboxyl-group in the cytosol. carboxymycobactin-synthesis, no gene assigned.
- Dihydromonacolin L → 11 NADPH + S-Adenosyl-L-methionine + Acetyl-CoA + 10 H+ + 8 Malonyl-CoA in the cytosol. acyl-CoA:malonyl-CoA C-acyltransferase (decarboxylating, oxoacyl- (EC 2.3.1.161), no gene assigned.
- rRNA + S-Adenosyl-L-methionine ⇌ rRNA containing N2-methylguanine + S-Adenosyl-homocysteine in the cytosol. S-adenosyl-L-methionine:rRNA (guanine-N2-)-methyltransferase (EC 2.1.1.171, 2.1.1.172, 2.1.1.173), encoded by kma:B9H00_13950 or spd:SPD_1767 or sjj:SPJ_0778 or dsf:UWK_00711 or mif:Metin_1239 or lpav:PLANPX_2296 or ome:OLMES_3460 or fnu:FN0907 or lhi:JP39_02465.
- S-Adenosyl-L-methionine + rRNA ⇌ rRNA containing N1-methylguanine + S-Adenosyl-homocysteine in the cytosol. S-adenosyl-L-methionine:rRNA (guanine-N1-)-methyltransferase (EC 2.1.1.187, 2.1.1.188, 2.1.1.51), encoded by sjj:SPJ_2123.
- tRNA guanine + S-Adenosyl-L-methionine ⇌ tRNA containing N1-methylguanine + S-Adenosyl-homocysteine + H+ in the cytosol. S-Adenosyl-L-methionine:tRNA (guanine-N1-)-methyltransferase, encoded by mwo:MWSIV6_0404 or spn:SP_0779 or psei:GCE65_10615.
- Cobalt-precorrin 6B + 2 S-Adenosyl-L-methionine ⇌ Cobalt-precorrin 8 + CO2 + 2 S-Adenosyl-homocysteine + H+ in the cytosol. precorrin-6Y C5,15-methyltransferase (decarboxylating) (EC 2.1.1.132), encoded by mif:Metin_0155 or metb:AW729_06750.
- Carboxybiotin-carboxyl-carrier protein + Acetyl-CoA ⇌ Malonyl-CoA + Holo-[carboxylase] in the cytosol. Acetyl-Coa Carboxylase (Biotin-Dependent) (EC 6.4.1.2), encoded by spn:SP_0427 or spn:SP_0426.
- ATP + H2CO3 + Holo-[carboxylase] ⇌ ADP + Phosphate + H+ + Carboxybiotin-carboxyl-carrier protein in the cytosol. biotin carboxylase (EC 6.3.4.14), encoded by spn:SP_0425.
- dATP + 0.5 dCTP + TTP + 0.5 dGTP + 4 ATP + H2O → DNA replication + 4 ADP + 4 Phosphate + PPi in the cytosol. DNA replication, no gene assigned.
- Cycloartenol ⇌ Zymosterol in the cytosol. rxn06477, no gene assigned.
- Zymosterol + 2 CO2 → 6 NADPH + 6 O2 + 6 H+ in the cytosol. rxn03190 (EC 1.1.1.170, 1.1.1.270, 1.14.13.72), no gene assigned.
- UTP + N-Acetyl-D-glucosamine1-phosphate ⇌ PPi + UDP-N-acetyl-D-mannosamine in the cytosol. Utp-Monosaccharide-1-Phosphate Uridylyltransferase (EC 2.7.7.64), no gene assigned.
- ⇌ ATP + ADP in the cytosol. JM_Cre_737, no gene assigned.
- H2O + L-alanine-D-glutamate-meso-2,6-diaminoheptanedioate ⇌ meso-2,6-Diaminopimelate + L-alanine-D-glutamate in the cytosol. L-alanyl-gamma-D-glutamyl-meso-diaminopimelate hydrolase, no gene assigned.
- ATP + L-Glutamate + Histamine → ADP + Phosphate + H+ in the cytosol. rxn40941_c (EC 6.3.2.18), no gene assigned.
- 12 Reduced-ferredoxins + 40 H2O + 40 ATP + N2 ⇌ 3 H2 + 12 Oxidized-ferredoxins + 40 ADP + 40 Phosphate + 2 NH3 + 26 H+ in the cytosol. rxn41598_c (EC 1.18.6.2), no gene assigned.
- 4 O2 + 2 L-Arginine + 4 H+ + 3 Reduced-flavodoxins ⇌ 4 H2O + 2 Citrulline + 2 NO + 3 Oxidized-flavodoxins in the cytosol. rxn40643_c (EC 1.14.14.47), no gene assigned.
- 2 Phosphatidylglycerol dioctadecanoyl ⇌ cardiolipin tetraoctadecanoyl + Glycerol in the cytosol. cardiolipin synthase (periplasmic, n-C18:0), no gene assigned.
- cardiolipin tetraoctadecanoyl + H2O ⇌ 1,2-dioctadecanoyl-sn-glycerol 3-phosphate + Phosphatidylglycerol dioctadecanoyl in the cytosol. cardiolipin hydrolase (periplasm, n-C18:0), no gene assigned.
- H2O + 1,2-dioctadecanoyl-sn-glycerol 3-phosphate ⇌ H+ + ocdca + 2-octadecanoyl-sn-glycerol 3-phosphate in the cytosol. Phospholipase A1 (phosphatidate, n-C18:0) (periplasm) (EC 3.1.1.32), no gene assigned.
- 2-octadecanoyl-sn-glycerol 3-phosphate + H2O ⇌ 2 H+ + Glycerol-3-phosphate + ocdca in the cytosol. Lysophospholipase L2 (2-acylglycerophosphotidate, n-C18:0) (EC 3.1.1.5), no gene assigned.
- Glycerol-3-phosphate + CDP-1,2-dihexadecanoylglycerol ⇌ CMP + Phosphatidylglycerophosphate dihexadecanoyl in the cytosol. Phosphatidylglycerol synthase (n-C16:0) (EC 2.7.8.5), no gene assigned.

Genes: thl:TEH_08900, cpro:CPRO_03360, stn:STND_1949, snb:SP670_2024, roc:HF520_02550, bcy:Bcer98_3449, snp:SPAP_0069, lji:ELX58_00760, cdy:F3K33_24735, cbut:ATN24_10650, aoe:Clos_2439, aur:HMPREF9243_1865, kma:B9H00_13950, spd:SPD_1767, sjj:SPJ_0778, dsf:UWK_00711, mif:Metin_1239, lpav:PLANPX_2296, ome:OLMES_3460, fnu:FN0907, lhi:JP39_02465, spn:SP_0411, spn:SP_1298, pdh:B9T62_09705, dal:Dalk_2742, roc:HF520_08895, mev:Metev_1159, csq:CSCA_1240, pseg:D3H65_14115, wsu:WS0344, afl:Aflv_1936, mhor:MSHOH_2111, sphn:BV902_20090, mzi:HWN40_06070, rhi:NGR_c10800, asoc:CB4_03438, rhj:HZY79_12550, amyc:CU254_05605, tpa:TP_0550, gtl:EP073_00700, bbay:A4V04_10485, tav:G4V39_07830, lsl:LSL_0123, snp:SPAP_1182, mpho:DA803_03165, spn:SP_0120, snp:SPAP_1241, spn:SP_2210, spd:SPD_1074, bfd:NCTC4823_03054, spn:SP_1855, std:SPPN_10495, snp:SPAP_1148, snp:SPAP_1412, snp:SPAP_1138, smb:smi_0341, snp:SPAP_1824, snp:SPAP_1628, snp:SPAP_1862, snp:SPAP_0204, snc:HMPREF0837_10450, boa:Bovatus_00228, pbor:BSF38_00473, sof:NCTC11214_02786, snp:SPAP_0314, spw:SPCG_0684, snp:SPAP_0569, snp:SPAP_2048, spv:SPH_0011, sjj:SPJ_2123, spn:SP_1721, gur:Gura_3828, fer:FNB15_04195, bvl:BF3285c1_0489, cfm:BJL90_12025, bob:GN304_01215, rpe:RPE_1761, spd:SPD_1100, snp:SPAP_1547, mwo:MWSIV6_0404, spn:SP_0779, psei:GCE65_10615, spr:spr1789, nga:Ngar_c06000, snp:SPAP_0635, stv:V470_03170, alus:STSP2_02529, sgn:SGRA_0649, spx:SPG_1035, eex:EZJ17_02505, rum:CK1_05510, rpc:RPC_0660, vni:VIBNI_B0047, lga:LGAS_1750, lpw:LpgJCM5343_16820, lpw:LpgJCM5343_16810, noh:G5V57_16060, llm:llmg_2331, spx:SPG_0714, snp:SPAP_0174, snp:SPAP_1070, efu:HMPREF0351_10963, csr:Cspa_c19160, pdx:Psed_3144, mgos:DIU38_006105, spn:SP_0446, snp:SPAP_0459, fbt:D770_25305, vei:Veis_0353, lagg:B0E33_10030, spd:SPD_1826, snp:SPAP_1050, spn:SP_1163, spn:SP_0831, spd:SPD_0730, ara:Arad_3395, psf:PSE_3210, spn:SP_2058, spn:SP_0427, spn:SP_0426, spw:SPCG_0376, spn:SP_0425, spv:SPH_1670, cni:Calni_0967, spn:SP_0851, snp:SPAP_0088, spn:SP_0762, spx:SPG_1039, snp:SPAP_1896, snp:SPAP_1053, llu:AKJ09_01258, mif:Metin_0155, metb:AW729_06750, noa:BKM31_32915, spn:SP_1624, tur:AT726_07565, nso:NIASO_18680, kcr:Kcr_1605